1501391.3 (emmamglass/ProbioticsAndWomensHealth): genome-scale metabolic model of Alistipes inops
File 1501391.3.sbml in the GitHub repository emmamglass/ProbioticsAndWomensHealth.

The model has 889 reactions, 953 metabolites and 533 genes. Metabolites by compartment: cytosol 905, extracellular 48.
The model file names no subsystems; reactions are grouped by the subsystem or pathway that their identifiers have in BiGG, VMH, KEGG or MetaCyc, so a group may be only a fragment of its pathway.

Subsystems (reactions, genes):
- Reactions with no subsystem: 97, 77
- Purine metabolism: 72, 57
- Pyrimidine metabolism: 60, 38
- Exchange and demand reactions: 49, 0
- Fatty acid biosynthesis: 42, 11
- Transport: 42, 0
- Glycolysis / Gluconeogenesis: 21, 27
- Ubiquinone and other terpenoid-quinone biosynthesis: 20, 18
- Glycine, serine and threonine metabolism: 19, 21
- Arginine and proline metabolism: 17, 15
- One carbon pool by folate: 17, 11
- Cysteine and methionine metabolism: 17, 16
- Alanine, aspartate and glutamate metabolism: 16, 20
- Folate biosynthesis: 14, 12
- Terpenoid backbone biosynthesis: 14, 9
- Lipopolysaccharide biosynthesis: 13, 15
- Porphyrin and chlorophyll metabolism: 13, 15
- Valine, leucine and isoleucine degradation: 13, 9
- Riboflavin metabolism: 12, 12
- Lysine biosynthesis: 12, 13
- Nicotinate and nicotinamide metabolism: 12, 15
- Pantothenate and CoA biosynthesis: 11, 10
- Phenylalanine, tyrosine and tryptophan biosynthesis: 11, 13
- Amino sugar and nucleotide sugar metabolism: 10, 7
- Glycerophospholipid metabolism: 10, 8
- Pentose phosphate pathway: 10, 11
- Thiamine metabolism: 8, 14
- Drug metabolism - other enzymes: 8, 6
- Peptidoglycan biosynthesis: 8, 9
- Histidine metabolism: 8, 7
- Methane metabolism: 7, 9
- Galactose metabolism: 7, 9
- Pyruvate metabolism: 7, 8
- Phenylpropanoid biosynthesis: 7, 3
- Glycerolipid metabolism: 6, 6
- Phenylalanine metabolism: 6, 9
- Vitamin B6 metabolism: 6, 6
- Streptomycin biosynthesis: 6, 8
- Chlorocyclohexane and chlorobenzene degradation: 6, 3
- Fructose and mannose metabolism: 6, 7
- Fatty Acid Degradation: 6, 5
- Selenocompound metabolism: 5, 13
- Starch and sucrose metabolism: 5, 5
- beta-Alanine metabolism: 5, 5
- Butanoate metabolism: 5, 4
- Chloroalkane and chloroalkene degradation: 4, 4
- Citrate cycle (TCA cycle): 4, 11
- Primary bile acid biosynthesis: 4, 2
- Glyoxylate and dicarboxylate metabolism: 4, 8
- Tryptophan metabolism: 4, 4
- Toluene degradation: 4, 3
- Propanoate metabolism: 4, 4
- Monoterpenoid biosynthesis: 4, 1
- Nitrogen metabolism: 3, 4
- Pentose and glucuronate interconversions: 3, 3
- Limonene and pinene degradation: 3, 3
- D-Glutamine and D-glutamate metabolism: 3, 3
- Taurine and hypotaurine metabolism: 3, 2
- fatty acid beta-oxidation II (peroxisome): 3, 2
- Nitrotoluene degradation: 3, 2
- Sulfur metabolism: 3, 3
- Drug metabolism - cytochrome P450: 3, 2
- Tyrosine metabolism: 3, 3
- Glutathione metabolism: 2, 4
- Fluorobenzoate degradation: 2, 2
- Styrene degradation: 2, 3
- Aminobenzoate degradation: 2, 3
- Carbon fixation in photosynthetic organisms: 2, 2
- D-Alanine metabolism: 2, 3
- Butirosin and neomycin biosynthesis: 2, 2
- Benzoate degradation: 2, 4
- Aminoacyl-tRNA biosynthesis: 2, 1
- Inositol phosphate metabolism: 2, 1
- Biotin metabolism: 2, 1
- Naphthalene degradation: 2, 2
- Steroid hormone biosynthesis: 2, 1
- Valine, leucine and isoleucine biosynthesis: 2, 1
- enterobacterial common antigen biosynthesis: 1, 2
- lactose degradation II: 1, 3
- Sphingolipid metabolism: 1, 3
- pyruvate fermentation to acetate and lactate I: 1, 1
- superpathway of cytosolic glycolysis (plants), pyruvate dehydrogenase and TCA cycle: 1, 1
- dTDP-3-acetamido-alpha-D-fucose biosynthesis: 1, 1
- Caprolactam degradation: 1, 1
- cyanate degradation: 1, 1
- N-Glycan biosynthesis: 1, 1
- Biosynthesis of ansamycins: 1, 1
- Lipoic acid metabolism: 1, 3
- superpathway of seleno-compound metabolism: 1, 1
- Ascorbate and aldarate metabolism: 1, 1
- Kdo transfer to lipid IVA III (Chlamydia): 1, 2
- Phosphonate and phosphinate metabolism: 1, 1
- Metabolism of xenobiotics by cytochrome P450: 1, 2
- Retinol metabolism: 1, 2
- molybdenum cofactor biosynthesis: 1, 1
- Biosynthesis of unsaturated fatty acids: 1, 3
- superpathway of (Kdo)2-lipid A biosynthesis: 1, 1
- Biosynthesis of type II polyketide backbone: 1, 1
- L-methionine biosynthesis IV (archaea): 1, 0
- nitrogen fixation II (flavodoxin): 1, 0
- Bisphenol degradation: 1, 0
- L-leucine degradation I: 1, 0
- mevalonate pathway II (archaea): 1, 0
- 4-aminophenol degradation: 1, 0
- L-lysine biosynthesis I: 1, 0
- rubber biosynthesis: 1, 0
- nitrite-dependent anaerobic methane oxidation: 1, 0
- poly(ribitol phosphate) wall teichoic acid biosynthesis I (B. subtilis): 1, 0
- iron reduction and absorption: 1, 0
- nitrate reduction I (denitrification): 1, 0

Biomass reaction Biomass Reaction: 0.4 Protein biosynthesis + 0.15 RNA transcription + 0.05 DNA replication + 0.05 Lipid + 0.2 Cell Wall polymer + 0.2 Cofactor Pool + 20 H2O + 20 ATP => Biomass + 20 ADP + 20 Phosphate